Cysteine and methionine metabolism in an organism or community that the file does not name
Subsystem of Model Exported from COBRA Toolbox (LucianaMartins26/DielModels), a genome-scale metabolic model of an organism or community that the file does not name. It holds 40 reactions and 103 genes.
The model file names no subsystems; reactions are grouped by the subsystem or pathway that their identifiers have in BiGG, VMH, KEGG or MetaCyc, so a group may be only a fragment of its pathway.

- Acetyl_CoA + L_Serine -> CoA + O_Acetyl_L_serine in the cytosol. serine O-acetyltransferase, encoded by 102595199 and 102590258 and 102586509 and 102605877.
- Hydrogen sulfide + O_Acetyl_L_serine -> L_Cysteine + Acetate in the cytosol. O3-Acetyl-L-serine acetate-lyase (adding hydrogen sulfide), encoded by (102603277 and 102592568 and 102601819 and 102602372 and 102592225 and 102585362 and 102602714 and 102577740 and 102577558) or (102601315 and 102604154).
- L_Cysteine + O_Acetyl_L_homoserine <-> L_Cystathionine + Acetate in the cytosol. O-Acetyl-L-homoserine succinate-lyase (adding cysteine), encoded by 102577457 and 102577796 and 102601571.
- H2O + L_Cystathionine <-> NH3 + Pyruvate + L_Homocysteine in the cytosol. Beta-cystathionase, encoded by 102577774.
- L_Homocysteine + 5_Methyltetrahydropteroyltri_L_glutamate <-> L_Methionine + Tetrahydropteroyltri_L_glutamate in the cytosol. 5-Methyltetrahydropteroyltri-L-glutamate:L-homocysteine, encoded by 102588440 and 102577638.
- H2O + N_Formyl_L_methionine <-> L_Methionine + Formate in the cytosol. N-Formyl-L-methionine amidohydrolase, no gene assigned.
- Oxygen + 1,2_Dihydroxy_5_(methylthio)pent_1_en_3_one <-> Formate + 4_Methylthio_2_oxobutanoic acid in the cytosol. 1,2-dihydroxy-5-(methylthio)pent-1-en-3-one:oxygen oxidoreductase, encoded by 102599891 and 102577691 and 102602799 and 107061612.
- L_Glutamate + 4_Methylthio_2_oxobutanoic acid <-> 2_Oxoglutarate + L_Methionine in the cytosol. 2-keto-4-methylthiobutyrate transamination, encoded by 102586777 and 102590152 and 102578536 and 102584172 and 102594104 and 102586039 and 102606206.
- 2_Oxoglutarate + L_Cysteine <-> DL_Glutamate + Mercaptopyruvate in the cytosol. L-Cysteine:2-oxoglutarate aminotransferase, encoded by 102605614 or (102579446 and 102589321) or (102591539 and 102605189).
- NADH + H+ + Mercaptopyruvate -> NAD+ + 3_Mercaptolactate in the cytosol. 3-Mercaptolactate:NAD+ oxidoreductase, encoded by 102604318 and 102577778.
- Mercaptopyruvate + Sulfite -> Pyruvate + Thiosulfate in the cytosol. 3-Mercaptopyruvate:cyanide sulfurtransferase, encoded by 102606407 and 102588680.
- H2O + L_Cysteine <-> NH3 + Pyruvate + Hydrogen sulfide in the cytosol. L-Cysteine L-homocysteine-lyase (deaminating), encoded by 102577774.
- Hydrogen sulfide + O_Succinyl_L_homoserine -> Succinate + L_Homocysteine in the cytosol. O-Succinyl-L-homoserine succinate-lyase (adding cysteine), encoded by 102577457 and 102577796 and 102601571.
- S_Adenosyl_L_methionine + L_Homocysteine -> L_Methionine + S_Adenosyl_L_homocysteine in the cytosol. S-Adenosyl-L-methionine:L-homocysteine S-methyltransferase, encoded by 102595885 and 102595383.
- H2O + L_Methionine -> NH3 + 2_Oxobutanoate + Methanethiol in the cytosol. L-Methionine methanethiol-lyase (deaminating), encoded by 102589744 and 102601278.
- S_Adenosyl_L_methionine + DNA cytosine <-> S_Adenosyl_L_homocysteine + DNA 5_methylcytosine in the cytosol. S-Adenosyl-L-methionine:DNA (cytosine-5-)-methyltransferase, encoded by (102604332 and 102580641 and 102587106 and 102589952) or (102596389 and 102596406).
- H2O + S_Adenosyl_L_homocysteine -> L_Homocysteine + Adenosine in the cytosol. S-Adenosyl-L-homocysteine hydrolase, encoded by 102582199 and 102601997.
- H2O + 3_Sulfinylpyruvate <-> Pyruvate + Sulfite in the cytosol. 3-SULFINYL-PYRUVATE-SPON-RXN, no gene assigned.
- O_Acetyl_L_serine + Thiosulfate -> Acetate + S_Sulfo_L_cysteine in the cytosol. O3-Acetyl-L-serine acetate-lyase (adding hydrogen sulfide), no gene assigned.
- 2_Oxoglutarate + L_Cysteate <-> L_Glutamate + 3_Sulfopyruvate in the cytosol. L-Cysteate:2-oxoglutarate aminotransferase, encoded by 102605614 or (102579446 and 102589321) or (102591539 and 102605189).
- NAD+ + (2R)_3_Sulfolactate <-> NADH + H+ + 3_Sulfopyruvate in the cytosol. (R)-2-hydroxyacid:NAD+ oxidoreductase, encoded by (102577663 and 102585937) or (102606140 and 102586760 and 102595203 and 102586271 and 102598930 and 102594993 and 102601823).
- 2_Oxoglutarate + 3_Sulfino_L_alanine <-> L_Glutamate + 3_Sulfinylpyruvate in the cytosol. 3-Sulfino-L-alanine:2-oxoglutarate aminotransferase, encoded by 102605614 or (102579446 and 102589321) or (102591539 and 102605189).
- NAD+ + 2 L_Cysteine -> NADH + H+ + L_Cystine in the cytosol. NADH:L-cystine oxidoreductase, no gene assigned.
- H2O + L_Cystine -> NH3 + Pyruvate + Thiocysteine in the cytosol. L-Cystine Lysteine-lyase (deaminating), encoded by 102577774.
- L_Cysteine + O_Succinyl_L_homoserine -> Succinate + L_Cystathionine in the cytosol. 4-O-succinyl-L-homoserine:L-cysteine S-(3-amino-3-carboxypropyl)transferase, encoded by 102577457 and 102577796 and 102601571.
- Oxygen + L_Cysteine <-> 3_Sulfino_L_alanine in the cytosol. L-Cysteine:oxygen oxidoreductase, no gene assigned.
- H2O + O_Succinyl_L_homoserine -> NH3 + Succinate + 2_Oxobutanoate in the cytosol. O-Succinyl-L-homoserine succinate-lyase (adding cysteine), encoded by 102577457 and 102577796 and 102601571.
- Diphosphate + Orthophosphate + S_Adenosyl_L_methionine -> H2O + ATP + L_Methionine in the cytosol. ATP:L-methione S-adenosyltransferase, encoded by 102578902 and 102588511 and 102591461 and 102586863.
- H+ + S_Adenosyl_L_methionine -> CO2 + S_Adenosylmethioninamine in the cytosol. S-Adenosyl-L-methionine carboxy-lyase, encoded by 102606123 and 102601725 and 102589057 and 102595539 and 102596192.
- Spermidine + S_Adenosylmethioninamine <-> 5'_Methylthioadenosine + Spermine in the cytosol. S-Adenosylmethioninamine:putrescine 3-aminopropyltransferase, encoded by 102582757 and 102586756 and 102587738 and 102598287 and 102597964.
- H2O + 5'_Methylthioadenosine -> Adenine + 5_Methylthio_D_ribose in the cytosol. Methylthioadenosine methylthioribohydrolase, encoded by 102581476.
- ATP + 5_Methylthio_D_ribose -> ADP + S_Methyl_5_thio_D_ribose 1_phosphate in the cytosol. ATP:S5-methyl-5-thio-D-ribose 1-phosphotransferase, encoded by 102601472.
- S_Methyl_5_thio_D_ribose 1_phosphate -> S_Methyl_5_thio_D_ribulose 1_phosphate in the cytosol. 5-Methylthio-5-deoxy-D-ribose-1-phosphate ketol-isomerase, encoded by 102596204.
- S_Methyl_5_thio_D_ribulose 1_phosphate -> H2O + 2,3_Diketo_5_methylthiopentyl_1_phosphate in the cytosol. S-Methyl-5-thio-D-ribulose-1-phosphate hydro-lyase, encoded by 102592458 and 102598247.
- H2O + 2,3_Diketo_5_methylthiopentyl_1_phosphate -> Orthophosphate + 1,2_Dihydroxy_5_(methylthio)pent_1_en_3_one in the cytosol. 5-(Methylthio)-2,3-dioxopentyl-phosphate phosphohydrolase, encoded by 102592458 and 102598247.
- Oxygen + 1,2_Dihydroxy_5_(methylthio)pent_1_en_3_one -> Formate + CO + 3_(Methylthio)propionic acid in the cytosol. 1,2-dihydroxy-5-(methylthio)pent-1-en-3-one:oxygen oxidoreductase, encoded by 102599891 and 102577691 and 102602799 and 107061612.
- Putrescine + S_Adenosylmethioninamine -> Spermidine + 5'_Methylthioadenosine in the cytosol. S-Adenosylmethioninamine:putrescine 3-aminopropyltransferase, encoded by 102582757 and 102586756 and 102587738 and 102598287 and 102597964.
- S_Adenosyl_L_methionine -> 5'_Methylthioadenosine + 1_Aminocyclopropane_1_carboxylate in the cytosol. S-Adenosyl-L-methionine methylthioadenosine-lyase, encoded by 102583502 and 102584912 and 102583042 and 102577574 and 102605100 and 102577619 and 102582710 and 102588307 and 102582615 and 102598934 and 102584590 and 102580821 and 102606459 and 102599253.
- Oxygen + 1_Aminocyclopropane_1_carboxylate + Ascorbate -> 2 H2O + CO2 + Cyanide + Dehydroascorbate + Ethylene in the cytosol. 1-aminocyclopropane-1-carboxylate oxygenase (ethylene-forming), encoded by 102584835 and 102584001 and 102577821 and 102582504 and 102577542 and 102592023 and 102577917 and 102578788.
- Acetyl_CoA + L_Homoserine -> CoA + O_Acetyl_L_homoserine in the cytosol. Acetyl-CoA:L-homoserine O-acetyltransferase, no gene assigned.

Genes: 102595199, 102590258, 102586509, 102605877, 102577774, 102605614, 102579446, 102589321, 102591539, 102605189, 102577457, 102577796, 102601571, 102582757, 102586756, 102587738, 102598287, 102597964, 102604332, 102580641, 102587106, 102589952, 102596389, 102596406, 102599891, 102577691, 102602799, 107061612, 102589744, 102601278, 102588440, 102577638, 102577663, 102585937, 102606140, 102586760, 102595203, 102586271, 102598930, 102594993, 102601823, 102578902, 102588511, 102591461, 102586863, 102606123, 102601725, 102589057, 102595539, 102596192, 102583502, 102584912, 102583042, 102577574, 102605100, 102577619, 102582710, 102588307, 102582615, 102598934, 102584590, 102580821, 102606459, 102599253, 102595885, 102595383, 102603277, 102592568, 102601819, 102602372, 102592225, 102585362, 102602714, 102577740, 102577558, 102601315, 102604154, 102581476, 102604318, 102577778, 102606407, 102588680, 102601472, 102596204, 102582199, 102601997, 102584835, 102584001, 102577821, 102582504, 102577542, 102592023, 102577917, 102578788, 102592458, 102598247, 102586777, 102590152, 102578536, 102584172, 102594104, 102586039, 102606206